Organism: Homo sapiens

## Pathways
Cardiolipin Biosynthesis CL(i-12:0/a-13:0/i-12:0/i-16:0) (SMP49564); Cardiolipin Biosynthesis CL(i-12:0/a-13:0/i-12:0/i-17:0) (SMP49565); Cardiolipin Biosynthesis CL(i-12:0/a-13:0/i-12:0/i-18:0) (SMP49566); Cardiolipin Biosynthesis CL(i-12:0/a-13:0/i-12:0/i-19:0) (SMP49567); Cardiolipin Biosynthesis CL(i-12:0/a-13:0/i-12:0/i-20:0) (SMP49568); Cardiolipin Biosynthesis CL(i-12:0/a-13:0/i-12:0/i-21:0) (SMP49569); Cardiolipin Biosynthesis CL(i-12:0/a-13:0/i-12:0/i-22:0) (SMP49570); Cardiolipin Biosynthesis CL(i-12:0/a-13:0/i-12:0/i-24:0) (SMP49571); Cardiolipin Biosynthesis CL(i-12:0/a-13:0/i-13:0/18:2(9Z,11Z)) (SMP49572); Cardiolipin Biosynthesis CL(i-12:0/a-13:0/i-13:0/a-13:0) (SMP49573); Cardiolipin Biosynthesis CL(i-12:0/a-13:0/i-13:0/a-15:0) (SMP49574); Cardiolipin Biosynthesis CL(i-12:0/a-13:0/i-13:0/a-17:0) (SMP49575); Cardiolipin Biosynthesis CL(i-12:0/a-13:0/i-13:0/a-25:0) (SMP49576); Cardiolipin Biosynthesis CL(i-12:0/a-13:0/i-13:0/i-12:0) (SMP49577); Cardiolipin Biosynthesis CL(i-12:0/a-13:0/i-13:0/i-13:0) (SMP49578); Cardiolipin Biosynthesis CL(i-12:0/a-13:0/i-13:0/i-14:0) (SMP49579); Cardiolipin Biosynthesis CL(i-12:0/a-13:0/i-13:0/i-15:0) (SMP49580); Cardiolipin Biosynthesis CL(i-12:0/a-13:0/i-13:0/i-16:0) (SMP49581); Cardiolipin Biosynthesis CL(i-12:0/a-13:0/i-13:0/i-17:0) (SMP49582); Cardiolipin Biosynthesis CL(i-12:0/a-13:0/i-13:0/i-18:0) (SMP49583); Cardiolipin Biosynthesis CL(i-12:0/a-13:0/i-13:0/i-19:0) (SMP49584); Cardiolipin Biosynthesis CL(i-12:0/a-13:0/i-13:0/i-20:0) (SMP49585); Cardiolipin Biosynthesis CL(i-12:0/a-13:0/i-13:0/i-21:0) (SMP49586); Cardiolipin Biosynthesis CL(i-12:0/a-13:0/i-13:0/i-22:0) (SMP49587); Cardiolipin Biosynthesis CL(i-12:0/a-13:0/i-13:0/i-24:0) (SMP49588); Cardiolipin Biosynthesis CL(i-12:0/a-13:0/i-14:0/18:2(9Z,11Z)) (SMP49589); Cardiolipin Biosynthesis CL(i-12:0/a-13:0/i-14:0/a-13:0) (SMP49590); Cardiolipin Biosynthesis CL(i-12:0/a-13:0/i-14:0/a-15:0) (SMP49591); Cardiolipin Biosynthesis CL(i-12:0/a-13:0/i-14:0/a-17:0) (SMP49592); Cardiolipin Biosynthesis CL(i-12:0/a-13:0/i-14:0/a-21:0) (SMP49593); Cardiolipin Biosynthesis CL(i-12:0/a-13:0/i-14:0/a-25:0) (SMP49594); Cardiolipin Biosynthesis CL(i-12:0/a-13:0/i-14:0/i-12:0) (SMP49595); Cardiolipin Biosynthesis CL(i-12:0/a-13:0/i-14:0/i-13:0) (SMP49596); Cardiolipin Biosynthesis CL(i-12:0/a-13:0/i-14:0/i-14:0) (SMP49597); Cardiolipin Biosynthesis CL(i-12:0/a-13:0/i-14:0/i-15:0) (SMP49598); Cardiolipin Biosynthesis CL(i-12:0/a-13:0/i-14:0/i-16:0) (SMP49599); Cardiolipin Biosynthesis CL(i-12:0/a-13:0/i-14:0/i-17:0) (SMP49600); Cardiolipin Biosynthesis CL(i-12:0/a-13:0/i-14:0/i-18:0) (SMP49601); Cardiolipin Biosynthesis CL(i-12:0/a-13:0/i-14:0/i-19:0) (SMP49602); Cardiolipin Biosynthesis CL(i-12:0/a-13:0/i-14:0/i-20:0) (SMP49603); Cardiolipin Biosynthesis CL(i-12:0/a-13:0/i-14:0/i-21:0) (SMP49604); Cardiolipin Biosynthesis CL(i-12:0/a-13:0/i-14:0/i-22:0) (SMP49605); Cardiolipin Biosynthesis CL(i-12:0/a-13:0/i-14:0/i-24:0) (SMP49606); Cardiolipin Biosynthesis CL(i-12:0/a-13:0/i-15:0/18:2(9Z,11Z)) (SMP49607); Cardiolipin Biosynthesis CL(i-12:0/a-13:0/i-15:0/a-13:0) (SMP49608); Cardiolipin Biosynthesis CL(i-12:0/a-13:0/i-15:0/a-15:0) (SMP49609); Cardiolipin Biosynthesis CL(i-12:0/a-13:0/i-15:0/a-17:0) (SMP49610); Cardiolipin Biosynthesis CL(i-12:0/a-13:0/i-15:0/a-21:0) (SMP49611); Cardiolipin Biosynthesis CL(i-12:0/a-13:0/i-15:0/a-25:0) (SMP49612); Cardiolipin Biosynthesis CL(i-12:0/a-13:0/i-15:0/i-12:0) (SMP49613); Cardiolipin Biosynthesis CL(i-12:0/a-13:0/i-15:0/i-13:0) (SMP49614); Cardiolipin Biosynthesis CL(i-12:0/a-13:0/i-15:0/i-14:0) (SMP49615); Cardiolipin Biosynthesis CL(i-12:0/a-13:0/i-15:0/i-15:0) (SMP49616); Cardiolipin Biosynthesis CL(i-12:0/a-13:0/i-15:0/i-16:0) (SMP49617); Cardiolipin Biosynthesis CL(i-12:0/a-13:0/i-15:0/i-17:0) (SMP49618); Cardiolipin Biosynthesis CL(i-12:0/a-13:0/i-15:0/i-18:0) (SMP49619); Cardiolipin Biosynthesis CL(i-12:0/a-13:0/i-15:0/i-19:0) (SMP49620); Cardiolipin Biosynthesis CL(i-12:0/a-13:0/i-15:0/i-20:0) (SMP49621); Cardiolipin Biosynthesis CL(i-12:0/a-13:0/i-15:0/i-21:0) (SMP49622); Cardiolipin Biosynthesis CL(i-12:0/a-13:0/i-15:0/i-22:0) (SMP49623); Cardiolipin Biosynthesis CL(i-12:0/a-13:0/i-15:0/i-24:0) (SMP49624); Cardiolipin Biosynthesis CL(i-12:0/a-13:0/i-16:0/18:2(9Z,11Z)) (SMP49625); Cardiolipin Biosynthesis CL(i-12:0/a-13:0/i-16:0/a-13:0) (SMP49626); Cardiolipin Biosynthesis CL(i-12:0/a-13:0/i-16:0/a-15:0) (SMP49627); Cardiolipin Biosynthesis CL(i-12:0/a-13:0/i-16:0/a-17:0) (SMP49628); Cardiolipin Biosynthesis CL(i-12:0/a-13:0/i-16:0/a-21:0) (SMP49629); Cardiolipin Biosynthesis CL(i-12:0/a-13:0/i-16:0/a-25:0) (SMP49630); Cardiolipin Biosynthesis CL(i-12:0/a-13:0/i-16:0/i-12:0) (SMP49631); Cardiolipin Biosynthesis CL(i-12:0/a-13:0/i-16:0/i-13:0) (SMP49632); Cardiolipin Biosynthesis CL(i-12:0/a-13:0/i-16:0/i-14:0) (SMP49633); Cardiolipin Biosynthesis CL(i-12:0/a-13:0/i-16:0/i-15:0) (SMP49634); Cardiolipin Biosynthesis CL(i-12:0/a-13:0/i-16:0/i-16:0) (SMP49635); Cardiolipin Biosynthesis CL(i-12:0/a-13:0/i-16:0/i-17:0) (SMP49636); Cardiolipin Biosynthesis CL(i-12:0/a-13:0/i-16:0/i-18:0) (SMP49637); Cardiolipin Biosynthesis CL(i-12:0/a-13:0/i-16:0/i-19:0) (SMP49638); Cardiolipin Biosynthesis CL(i-12:0/a-13:0/i-16:0/i-20:0) (SMP49639); Cardiolipin Biosynthesis CL(i-12:0/a-13:0/i-16:0/i-21:0) (SMP49640); Cardiolipin Biosynthesis CL(i-12:0/a-13:0/i-16:0/i-22:0) (SMP49641); Cardiolipin Biosynthesis CL(i-12:0/a-13:0/i-17:0/18:2(9Z,11Z)) (SMP49642); Cardiolipin Biosynthesis CL(i-12:0/a-13:0/i-17:0/a-13:0) (SMP49643); Cardiolipin Biosynthesis CL(i-12:0/a-13:0/i-17:0/a-15:0) (SMP49644); Cardiolipin Biosynthesis CL(i-12:0/a-13:0/i-17:0/a-17:0) (SMP49645); Cardiolipin Biosynthesis CL(i-12:0/a-13:0/i-17:0/a-21:0) (SMP49646); Cardiolipin Biosynthesis CL(i-12:0/a-13:0/i-17:0/a-25:0) (SMP49647); Cardiolipin Biosynthesis CL(i-12:0/a-13:0/i-17:0/i-12:0) (SMP49648); Cardiolipin Biosynthesis CL(i-12:0/a-13:0/i-17:0/i-13:0) (SMP49649); Cardiolipin Biosynthesis CL(i-12:0/a-13:0/i-17:0/i-14:0) (SMP49650); Cardiolipin Biosynthesis CL(i-12:0/a-13:0/i-17:0/i-15:0) (SMP49651); Cardiolipin Biosynthesis CL(i-12:0/a-13:0/i-17:0/i-16:0) (SMP49652); Cardiolipin Biosynthesis CL(i-12:0/a-13:0/i-17:0/i-17:0) (SMP49653); Cardiolipin Biosynthesis CL(i-12:0/a-13:0/i-17:0/i-18:0) (SMP49654); Cardiolipin Biosynthesis CL(i-12:0/a-13:0/i-17:0/i-19:0) (SMP49655); Cardiolipin Biosynthesis CL(i-12:0/a-13:0/i-17:0/i-20:0) (SMP49656); Cardiolipin Biosynthesis CL(i-12:0/a-13:0/i-17:0/i-21:0) (SMP49657); Cardiolipin Biosynthesis CL(i-12:0/a-13:0/i-17:0/i-22:0) (SMP49658); Cardiolipin Biosynthesis CL(i-12:0/a-13:0/i-17:0/i-24:0) (SMP49659); Cardiolipin Biosynthesis CL(i-12:0/a-13:0/i-18:0/18:2(9Z,11Z)) (SMP49660); Cardiolipin Biosynthesis CL(i-12:0/a-13:0/i-18:0/a-13:0) (SMP49661); Cardiolipin Biosynthesis CL(i-12:0/a-13:0/i-18:0/a-15:0) (SMP49662); Cardiolipin Biosynthesis CL(i-12:0/a-13:0/i-18:0/a-17:0) (SMP49663); Cardiolipin Biosynthesis CL(i-12:0/a-13:0/i-18:0/a-21:0) (SMP49664); Cardiolipin Biosynthesis CL(i-12:0/a-13:0/i-18:0/a-25:0) (SMP49665); Cardiolipin Biosynthesis CL(i-12:0/a-13:0/i-18:0/i-12:0) (SMP49666); Cardiolipin Biosynthesis CL(i-12:0/a-13:0/i-18:0/i-13:0) (SMP49667); Cardiolipin Biosynthesis CL(i-12:0/a-13:0/i-18:0/i-14:0) (SMP49668); Cardiolipin Biosynthesis CL(i-12:0/a-13:0/i-18:0/i-15:0) (SMP49669); Cardiolipin Biosynthesis CL(i-12:0/a-13:0/i-18:0/i-16:0) (SMP49670); Cardiolipin Biosynthesis CL(i-12:0/a-13:0/i-18:0/i-17:0) (SMP49671); Cardiolipin Biosynthesis CL(i-12:0/a-13:0/i-18:0/i-18:0) (SMP49672); Cardiolipin Biosynthesis CL(i-12:0/a-13:0/i-18:0/i-19:0) (SMP49673); Cardiolipin Biosynthesis CL(i-12:0/a-13:0/i-18:0/i-20:0) (SMP49674); Cardiolipin Biosynthesis CL(i-12:0/a-13:0/i-18:0/i-21:0) (SMP49675); Cardiolipin Biosynthesis CL(i-12:0/a-13:0/i-18:0/i-22:0) (SMP49676); Cardiolipin Biosynthesis CL(i-12:0/a-13:0/i-18:0/i-24:0) (SMP49677); Cardiolipin Biosynthesis CL(i-12:0/a-13:0/i-19:0/18:2(9Z,11Z)) (SMP49678); Cardiolipin Biosynthesis CL(i-12:0/a-13:0/i-19:0/a-13:0) (SMP49679); Cardiolipin Biosynthesis CL(i-12:0/a-13:0/i-19:0/a-15:0) (SMP49680); Cardiolipin Biosynthesis CL(i-12:0/a-13:0/i-19:0/a-17:0) (SMP49681); Cardiolipin Biosynthesis CL(i-12:0/a-13:0/i-19:0/a-21:0) (SMP49682); Cardiolipin Biosynthesis CL(i-12:0/a-13:0/i-19:0/a-25:0) (SMP49683); Cardiolipin Biosynthesis CL(i-12:0/a-13:0/i-19:0/i-12:0) (SMP49684); Cardiolipin Biosynthesis CL(i-12:0/a-13:0/i-19:0/i-13:0) (SMP49685); Cardiolipin Biosynthesis CL(i-12:0/a-13:0/i-19:0/i-14:0) (SMP49686); Cardiolipin Biosynthesis CL(i-12:0/a-13:0/i-19:0/i-15:0) (SMP49687); Cardiolipin Biosynthesis CL(i-12:0/a-13:0/i-19:0/i-16:0) (SMP49688); Cardiolipin Biosynthesis CL(i-12:0/a-13:0/i-19:0/i-17:0) (SMP49689); Cardiolipin Biosynthesis CL(i-12:0/a-13:0/i-19:0/i-18:0) (SMP49690); Cardiolipin Biosynthesis CL(i-12:0/a-13:0/i-19:0/i-19:0) (SMP49691); Cardiolipin Biosynthesis CL(i-12:0/a-13:0/i-19:0/i-20:0) (SMP49692); Cardiolipin Biosynthesis CL(i-12:0/a-13:0/i-19:0/i-21:0) (SMP49693); Cardiolipin Biosynthesis CL(i-12:0/a-13:0/i-19:0/i-22:0) (SMP49694); Cardiolipin Biosynthesis CL(i-12:0/a-13:0/i-19:0/i-24:0) (SMP49695); Cardiolipin Biosynthesis CL(i-12:0/a-13:0/i-20:0/18:2(9Z,11Z)) (SMP49696); Cardiolipin Biosynthesis CL(i-12:0/a-13:0/i-20:0/a-13:0) (SMP49697); Cardiolipin Biosynthesis CL(i-12:0/a-13:0/i-20:0/a-15:0) (SMP49698); Cardiolipin Biosynthesis CL(i-12:0/a-13:0/i-20:0/a-17:0) (SMP49699); Cardiolipin Biosynthesis CL(i-12:0/a-13:0/i-20:0/a-21:0) (SMP49700); Cardiolipin Biosynthesis CL(i-12:0/a-13:0/i-20:0/a-25:0) (SMP49701); Cardiolipin Biosynthesis CL(i-12:0/a-13:0/i-20:0/i-12:0) (SMP49702); Cardiolipin Biosynthesis CL(i-12:0/a-13:0/i-20:0/i-13:0) (SMP49703); Cardiolipin Biosynthesis CL(i-12:0/a-13:0/i-20:0/i-14:0) (SMP49704); Cardiolipin Biosynthesis CL(i-12:0/a-13:0/i-20:0/i-15:0) (SMP49705); Cardiolipin Biosynthesis CL(i-12:0/a-13:0/i-20:0/i-16:0) (SMP49706); Cardiolipin Biosynthesis CL(i-12:0/a-13:0/i-20:0/i-17:0) (SMP49707); Cardiolipin Biosynthesis CL(i-12:0/a-13:0/i-20:0/i-18:0) (SMP49708); Cardiolipin Biosynthesis CL(i-12:0/a-13:0/i-20:0/i-19:0) (SMP49709); Cardiolipin Biosynthesis CL(i-12:0/a-13:0/i-20:0/i-20:0) (SMP49710); Cardiolipin Biosynthesis CL(i-12:0/a-13:0/i-20:0/i-21:0) (SMP49711); Cardiolipin Biosynthesis CL(i-12:0/a-13:0/i-20:0/i-22:0) (SMP49712); Cardiolipin Biosynthesis CL(i-12:0/a-13:0/i-20:0/i-24:0) (SMP49713); Cardiolipin Biosynthesis CL(i-12:0/a-13:0/i-21:0/18:2(9Z,11Z)) (SMP49714); Cardiolipin Biosynthesis CL(i-12:0/a-13:0/i-21:0/a-13:0) (SMP49715); Cardiolipin Biosynthesis CL(i-12:0/a-13:0/i-21:0/a-15:0) (SMP49716); Cardiolipin Biosynthesis CL(i-12:0/a-13:0/i-21:0/a-17:0) (SMP49717); Cardiolipin Biosynthesis CL(i-12:0/a-13:0/i-21:0/a-21:0) (SMP49718); Cardiolipin Biosynthesis CL(i-12:0/a-13:0/i-21:0/a-25:0) (SMP49719); Cardiolipin Biosynthesis CL(i-12:0/a-13:0/i-21:0/i-13:0) (SMP49720); Cardiolipin Biosynthesis CL(i-12:0/a-13:0/i-21:0/i-14:0) (SMP49721); Cardiolipin Biosynthesis CL(i-12:0/a-13:0/i-21:0/i-15:0) (SMP49722); Cardiolipin Biosynthesis CL(i-12:0/a-13:0/i-21:0/i-16:0) (SMP49723); Cardiolipin Biosynthesis CL(i-12:0/a-13:0/i-21:0/i-17:0) (SMP49724); Cardiolipin Biosynthesis CL(i-12:0/a-13:0/i-21:0/i-18:0) (SMP49725); Cardiolipin Biosynthesis CL(i-12:0/a-13:0/i-21:0/i-19:0) (SMP49726); Cardiolipin Biosynthesis CL(i-12:0/a-13:0/i-21:0/i-20:0) (SMP49727); Cardiolipin Biosynthesis CL(i-12:0/a-13:0/i-21:0/i-21:0) (SMP49728); Cardiolipin Biosynthesis CL(i-12:0/a-13:0/i-21:0/i-22:0) (SMP49729); Cardiolipin Biosynthesis CL(i-12:0/a-13:0/i-21:0/i-24:0) (SMP49730); Cardiolipin Biosynthesis CL(i-12:0/a-13:0/i-22:0/18:2(9Z,11Z)) (SMP49731); Cardiolipin Biosynthesis CL(i-12:0/a-13:0/i-22:0/a-13:0) (SMP49732); Cardiolipin Biosynthesis CL(i-12:0/a-13:0/i-22:0/a-15:0) (SMP49733); Cardiolipin Biosynthesis CL(i-12:0/a-13:0/i-22:0/a-17:0) (SMP49734); Cardiolipin Biosynthesis CL(i-12:0/a-13:0/i-22:0/a-21:0) (SMP49735); Cardiolipin Biosynthesis CL(i-12:0/a-13:0/i-22:0/a-25:0) (SMP49736); Cardiolipin Biosynthesis CL(i-12:0/a-13:0/i-22:0/i-12:0) (SMP49737); Cardiolipin Biosynthesis CL(i-12:0/a-13:0/i-22:0/i-13:0) (SMP49738); Cardiolipin Biosynthesis CL(i-12:0/a-13:0/i-22:0/i-14:0) (SMP49739); Cardiolipin Biosynthesis CL(i-12:0/a-13:0/i-22:0/i-15:0) (SMP49740); Cardiolipin Biosynthesis CL(i-12:0/a-13:0/i-22:0/i-16:0) (SMP49741); Cardiolipin Biosynthesis CL(i-12:0/a-13:0/i-22:0/i-17:0) (SMP49742); Cardiolipin Biosynthesis CL(i-12:0/a-13:0/i-22:0/i-18:0) (SMP49743); Cardiolipin Biosynthesis CL(i-12:0/a-13:0/i-22:0/i-19:0) (SMP49744); Cardiolipin Biosynthesis CL(i-12:0/a-13:0/i-22:0/i-20:0) (SMP49745); Cardiolipin Biosynthesis CL(i-12:0/a-13:0/i-22:0/i-21:0) (SMP49746); Cardiolipin Biosynthesis CL(i-12:0/a-13:0/i-22:0/i-22:0) (SMP49747); Cardiolipin Biosynthesis CL(i-12:0/a-13:0/i-22:0/i-24:0) (SMP49748); Cardiolipin Biosynthesis CL(i-12:0/a-13:0/i-24:0/18:2(9Z,11Z)) (SMP49749); Cardiolipin Biosynthesis CL(i-12:0/a-13:0/i-24:0/a-13:0) (SMP49750); Cardiolipin Biosynthesis CL(i-12:0/a-13:0/i-24:0/a-15:0) (SMP49751); Cardiolipin Biosynthesis CL(i-12:0/a-13:0/i-24:0/a-17:0) (SMP49752); Cardiolipin Biosynthesis CL(i-12:0/a-13:0/i-24:0/a-21:0) (SMP49753); Cardiolipin Biosynthesis CL(i-12:0/a-13:0/i-24:0/a-25:0) (SMP49754); Cardiolipin Biosynthesis CL(i-12:0/a-13:0/i-24:0/i-12:0) (SMP49755); Cardiolipin Biosynthesis CL(i-12:0/a-13:0/i-24:0/i-13:0) (SMP49756); Cardiolipin Biosynthesis CL(i-12:0/a-13:0/i-24:0/i-14:0) (SMP49757); Cardiolipin Biosynthesis CL(i-12:0/a-13:0/i-24:0/i-15:0) (SMP49758); Cardiolipin Biosynthesis CL(i-12:0/a-13:0/i-24:0/i-16:0) (SMP49759); Cardiolipin Biosynthesis CL(i-12:0/a-13:0/i-24:0/i-17:0) (SMP49760); Cardiolipin Biosynthesis CL(i-12:0/a-13:0/i-24:0/i-18:0) (SMP49761); Cardiolipin Biosynthesis CL(i-12:0/a-13:0/i-24:0/i-19:0) (SMP49762); Cardiolipin Biosynthesis CL(i-12:0/a-13:0/i-24:0/i-20:0) (SMP49763); Cardiolipin Biosynthesis CL(i-12:0/a-13:0/i-24:0/i-21:0) (SMP49764); Cardiolipin Biosynthesis CL(i-12:0/a-13:0/i-24:0/i-22:0) (SMP49765); Cardiolipin Biosynthesis CL(i-12:0/a-13:0/i-24:0/i-24:0) (SMP49766); Cardiolipin Biosynthesis CL(i-12:0/a-15:0/18:2(9Z,11Z)/18:2(9Z,11Z)) (SMP49767); Cardiolipin Biosynthesis CL(i-12:0/a-15:0/18:2(9Z,11Z)/a-13:0) (SMP49768); Cardiolipin Biosynthesis CL(i-12:0/a-15:0/18:2(9Z,11Z)/a-15:0) (SMP49769); Cardiolipin Biosynthesis CL(i-12:0/a-15:0/18:2(9Z,11Z)/a-17:0) (SMP49770); Cardiolipin Biosynthesis CL(i-12:0/a-15:0/18:2(9Z,11Z)/a-21:0) (SMP49771); Cardiolipin Biosynthesis CL(i-12:0/a-15:0/18:2(9Z,11Z)/a-25:0) (SMP49772); Cardiolipin Biosynthesis CL(i-12:0/a-15:0/18:2(9Z,11Z)/i-12:0) (SMP49773); Cardiolipin Biosynthesis CL(i-12:0/a-15:0/18:2(9Z,11Z)/i-13:0) (SMP49774); Cardiolipin Biosynthesis CL(i-12:0/a-15:0/18:2(9Z,11Z)/i-14:0) (SMP49775); Cardiolipin Biosynthesis CL(i-12:0/a-15:0/18:2(9Z,11Z)/i-15:0) (SMP49776); Cardiolipin Biosynthesis CL(i-12:0/a-15:0/18:2(9Z,11Z)/i-16:0) (SMP49777); Cardiolipin Biosynthesis CL(i-12:0/a-15:0/18:2(9Z,11Z)/i-17:0) (SMP49778); Cardiolipin Biosynthesis CL(i-12:0/a-15:0/18:2(9Z,11Z)/i-18:0) (SMP49779); Cardiolipin Biosynthesis CL(i-12:0/a-15:0/18:2(9Z,11Z)/i-19:0) (SMP49780); Cardiolipin Biosynthesis CL(i-12:0/a-15:0/18:2(9Z,11Z)/i-20:0) (SMP49781); Cardiolipin Biosynthesis CL(i-12:0/a-15:0/18:2(9Z,11Z)/i-21:0) (SMP49782); Cardiolipin Biosynthesis CL(i-12:0/a-15:0/18:2(9Z,11Z)/i-22:0) (SMP49783); Cardiolipin Biosynthesis CL(i-12:0/a-15:0/18:2(9Z,11Z)/i-24:0) (SMP49784); Cardiolipin Biosynthesis CL(i-12:0/a-15:0/a-13:0/18:2(9Z,11Z)) (SMP49785); Cardiolipin Biosynthesis CL(i-12:0/a-15:0/a-13:0/a-13:0) (SMP49786); Cardiolipin Biosynthesis CL(i-12:0/a-15:0/a-13:0/a-15:0) (SMP49787); Cardiolipin Biosynthesis CL(i-12:0/a-15:0/a-13:0/a-17:0) (SMP49788); Cardiolipin Biosynthesis CL(i-12:0/a-15:0/a-13:0/a-21:0) (SMP49789); Cardiolipin Biosynthesis CL(i-12:0/a-15:0/a-13:0/a-25:0) (SMP49790); Cardiolipin Biosynthesis CL(i-12:0/a-15:0/a-13:0/i-12:0) (SMP49791); Cardiolipin Biosynthesis CL(i-12:0/a-15:0/a-13:0/i-13:0) (SMP49792); Cardiolipin Biosynthesis CL(i-12:0/a-15:0/a-13:0/i-14:0) (SMP49793); Cardiolipin Biosynthesis CL(i-12:0/a-15:0/a-13:0/i-15:0) (SMP49794); Cardiolipin Biosynthesis CL(i-12:0/a-15:0/a-13:0/i-16:0) (SMP49795); Cardiolipin Biosynthesis CL(i-12:0/a-15:0/a-13:0/i-17:0) (SMP49796); Cardiolipin Biosynthesis CL(i-12:0/a-15:0/a-13:0/i-18:0) (SMP49797); Cardiolipin Biosynthesis CL(i-12:0/a-15:0/a-13:0/i-19:0) (SMP49798); Cardiolipin Biosynthesis CL(i-12:0/a-15:0/a-13:0/i-20:0) (SMP49799); Cardiolipin Biosynthesis CL(i-12:0/a-15:0/a-13:0/i-21:0) (SMP49800); Cardiolipin Biosynthesis CL(i-12:0/a-15:0/a-13:0/i-22:0) (SMP49801); Cardiolipin Biosynthesis CL(i-12:0/a-15:0/a-13:0/i-24:0) (SMP49802); Cardiolipin Biosynthesis CL(i-12:0/a-15:0/a-15:0/18:2(9Z,11Z)) (SMP49803); Cardiolipin Biosynthesis CL(i-12:0/a-15:0/a-15:0/a-13:0) (SMP49804); Cardiolipin Biosynthesis CL(i-12:0/a-15:0/a-15:0/a-15:0) (SMP49805); Cardiolipin Biosynthesis CL(i-12:0/a-15:0/a-15:0/a-17:0) (SMP49806); Cardiolipin Biosynthesis CL(i-12:0/a-15:0/a-15:0/a-21:0) (SMP49807); Cardiolipin Biosynthesis CL(i-12:0/a-15:0/a-15:0/a-25:0) (SMP49808); Cardiolipin Biosynthesis CL(i-12:0/a-15:0/a-15:0/i-12:0) (SMP49809); Cardiolipin Biosynthesis CL(i-12:0/a-15:0/a-15:0/i-13:0) (SMP49810); Cardiolipin Biosynthesis CL(i-12:0/a-15:0/a-15:0/i-14:0) (SMP49811); Cardiolipin Biosynthesis CL(i-12:0/a-15:0/a-15:0/i-15:0) (SMP49812); Cardiolipin Biosynthesis CL(i-12:0/a-15:0/a-15:0/i-16:0) (SMP49813); Cardiolipin Biosynthesis CL(i-12:0/a-15:0/a-15:0/i-17:0) (SMP49814); Cardiolipin Biosynthesis CL(i-12:0/a-15:0/a-15:0/i-18:0) (SMP49815); Cardiolipin Biosynthesis CL(i-12:0/a-15:0/a-15:0/i-19:0) (SMP49816); Cardiolipin Biosynthesis CL(i-12:0/a-15:0/a-15:0/i-20:0) (SMP49817); Cardiolipin Biosynthesis CL(i-12:0/a-15:0/a-15:0/i-21:0) (SMP49818); Cardiolipin Biosynthesis CL(i-12:0/a-15:0/a-15:0/i-22:0) (SMP49819); Cardiolipin Biosynthesis CL(i-12:0/a-15:0/a-15:0/i-24:0) (SMP49820); Cardiolipin Biosynthesis CL(i-12:0/a-15:0/a-17:0/18:2(9Z,11Z)) (SMP49821); Cardiolipin Biosynthesis CL(i-12:0/a-15:0/a-17:0/a-13:0) (SMP49822); Cardiolipin Biosynthesis CL(i-12:0/a-15:0/a-17:0/a-15:0) (SMP49823); Cardiolipin Biosynthesis CL(i-12:0/a-15:0/a-17:0/a-17:0) (SMP49824); Cardiolipin Biosynthesis CL(i-12:0/a-15:0/a-17:0/a-21:0) (SMP49825); Cardiolipin Biosynthesis CL(i-12:0/a-15:0/a-17:0/a-25:0) (SMP49826); Cardiolipin Biosynthesis CL(i-12:0/a-15:0/a-17:0/i-12:0) (SMP49827); Cardiolipin Biosynthesis CL(i-12:0/a-15:0/a-17:0/i-13:0) (SMP49828); Cardiolipin Biosynthesis CL(i-12:0/a-15:0/a-17:0/i-14:0) (SMP49829); Cardiolipin Biosynthesis CL(i-12:0/a-15:0/a-17:0/i-15:0) (SMP49830); Cardiolipin Biosynthesis CL(i-12:0/a-15:0/a-17:0/i-16:0) (SMP49831); Cardiolipin Biosynthesis CL(i-12:0/a-15:0/a-17:0/i-17:0) (SMP49832); Cardiolipin Biosynthesis CL(i-12:0/a-15:0/a-17:0/i-18:0) (SMP49833); Cardiolipin Biosynthesis CL(i-12:0/a-15:0/a-17:0/i-19:0) (SMP49834); Cardiolipin Biosynthesis CL(i-12:0/a-15:0/a-17:0/i-20:0) (SMP49835); Cardiolipin Biosynthesis CL(i-12:0/a-15:0/a-17:0/i-21:0) (SMP49836); Cardiolipin Biosynthesis CL(i-12:0/a-15:0/a-17:0/i-22:0) (SMP49837); Cardiolipin Biosynthesis CL(i-12:0/a-15:0/a-17:0/i-24:0) (SMP49838); Cardiolipin Biosynthesis CL(i-12:0/a-15:0/a-21:0/18:2(9Z,11Z)) (SMP49839); Cardiolipin Biosynthesis CL(i-12:0/a-15:0/a-21:0/a-13:0) (SMP49840); Cardiolipin Biosynthesis CL(i-12:0/a-15:0/a-21:0/a-15:0) (SMP49841); Cardiolipin Biosynthesis CL(i-12:0/a-15:0/a-21:0/a-17:0) (SMP49842); Cardiolipin Biosynthesis CL(i-12:0/a-15:0/a-21:0/a-21:0) (SMP49843); Cardiolipin Biosynthesis CL(i-12:0/a-15:0/a-21:0/a-25:0) (SMP49844); Cardiolipin Biosynthesis CL(i-12:0/a-15:0/a-21:0/i-12:0) (SMP49845); Cardiolipin Biosynthesis CL(i-12:0/a-15:0/a-21:0/i-13:0) (SMP49846); Cardiolipin Biosynthesis CL(i-12:0/a-15:0/a-21:0/i-14:0) (SMP49847); Cardiolipin Biosynthesis CL(i-12:0/a-15:0/a-21:0/i-15:0) (SMP49848); Cardiolipin Biosynthesis CL(i-12:0/a-15:0/a-21:0/i-16:0) (SMP49849); Cardiolipin Biosynthesis CL(i-12:0/a-15:0/a-21:0/i-17:0) (SMP49850); Cardiolipin Biosynthesis CL(i-12:0/a-15:0/a-21:0/i-18:0) (SMP49851); Cardiolipin Biosynthesis CL(i-12:0/a-15:0/a-21:0/i-19:0) (SMP49852); Cardiolipin Biosynthesis CL(i-12:0/a-15:0/a-21:0/i-20:0) (SMP49853); Cardiolipin Biosynthesis CL(i-12:0/a-15:0/a-21:0/i-21:0) (SMP49854); Cardiolipin Biosynthesis CL(i-12:0/a-15:0/a-21:0/i-22:0) (SMP49855); Cardiolipin Biosynthesis CL(i-12:0/a-15:0/a-21:0/i-24:0) (SMP49856); Cardiolipin Biosynthesis CL(i-12:0/a-15:0/a-25:0/18:2(9Z,11Z)) (SMP49857); Cardiolipin Biosynthesis CL(i-12:0/a-15:0/a-25:0/a-13:0) (SMP49858); Cardiolipin Biosynthesis CL(i-12:0/a-15:0/a-25:0/a-15:0) (SMP49859); Cardiolipin Biosynthesis CL(i-12:0/a-15:0/a-25:0/a-17:0) (SMP49860); Cardiolipin Biosynthesis CL(i-12:0/a-15:0/a-25:0/a-21:0) (SMP49861); Cardiolipin Biosynthesis CL(i-12:0/a-15:0/a-25:0/a-25:0) (SMP49862); Cardiolipin Biosynthesis CL(i-12:0/a-15:0/a-25:0/i-12:0) (SMP49863); Cardiolipin Biosynthesis CL(i-12:0/a-15:0/a-25:0/i-13:0) (SMP49864); Cardiolipin Biosynthesis CL(i-12:0/a-15:0/a-25:0/i-14:0) (SMP49865); Cardiolipin Biosynthesis CL(i-12:0/a-15:0/a-25:0/i-15:0) (SMP49866); Cardiolipin Biosynthesis CL(i-12:0/a-15:0/a-25:0/i-16:0) (SMP49867); Cardiolipin Biosynthesis CL(i-12:0/a-15:0/a-25:0/i-17:0) (SMP49868); Cardiolipin Biosynthesis CL(i-12:0/a-15:0/a-25:0/i-18:0) (SMP49869); Cardiolipin Biosynthesis CL(i-12:0/a-15:0/a-25:0/i-19:0) (SMP49870); Cardiolipin Biosynthesis CL(i-12:0/a-15:0/a-25:0/i-20:0) (SMP49871); Cardiolipin Biosynthesis CL(i-12:0/a-15:0/a-25:0/i-21:0) (SMP49872); Cardiolipin Biosynthesis CL(i-12:0/a-15:0/a-25:0/i-22:0) (SMP49873); Cardiolipin Biosynthesis CL(i-12:0/a-15:0/a-25:0/i-24:0) (SMP49874); Cardiolipin Biosynthesis CL(i-12:0/a-15:0/i-12:0/18:2(9Z,11Z)) (SMP49875); Cardiolipin Biosynthesis CL(i-12:0/a-15:0/i-12:0/a-13:0) (SMP49876); Cardiolipin Biosynthesis CL(i-12:0/a-15:0/i-12:0/a-15:0) (SMP49877); Cardiolipin Biosynthesis CL(i-12:0/a-15:0/i-12:0/a-17:0) (SMP49878); Cardiolipin Biosynthesis CL(i-12:0/a-15:0/i-12:0/a-21:0) (SMP49879); Cardiolipin Biosynthesis CL(i-12:0/a-15:0/i-12:0/a-25:0) (SMP49880); Cardiolipin Biosynthesis CL(i-12:0/a-15:0/i-12:0/i-12:0) (SMP49881); Cardiolipin Biosynthesis CL(i-12:0/a-15:0/i-12:0/i-13:0) (SMP49882); Cardiolipin Biosynthesis CL(i-12:0/a-15:0/i-12:0/i-14:0) (SMP49883)

Protein: CDP-diacylglycerol--glycerol-3-phosphate 3-phosphatidyltransferase, mitochondrial (gene PGS1, UniProt Q32NB8, HMDBP03388, locus 17q25.3); also called PGP synthase 1, Phosphatidylglycerophosphate synthase 1 (part 37 of 80)